One subsystem of iRH830_blood_KO_aspta.smbl (St659/SodalisFBAEvolution), a genome-scale metabolic model of an organism or community that the file does not name: 20 reactions.
The model file names no subsystems; reactions are grouped by the subsystem or pathway that their identifiers have in BiGG, VMH, KEGG or MetaCyc, so a group may be only a fragment of its pathway.

1. Calcium / sodium antiporter (1:1)
   Calcium [cytosol] + Sodium [periplasm] ⇌ Calcium [periplasm] + Sodium [cytosol]

2. Chloride transport out via proton antiport (2:1) (periplasm)
   2 Chloride [periplasm] + H+ [cytosol] → 2 Chloride [cytosol] + H+ [periplasm]

3. Copper (Cu +1) ABC transporter (periplasm), EC 3.6.3.54
   ATP C10H12N5O13P3 [cytosol] + Cu+ [cytosol] + H2O [cytosol] → ADP C10H12N5O10P2 [cytosol] + Cu+ [periplasm] + H+ [cytosol] + Phosphate [cytosol]

4. Iron (II) transport via ABC system (periplasm)
   ATP C10H12N5O13P3 [cytosol] + Fe2+ [periplasm] + H2O [cytosol] → ADP C10H12N5O10P2 [cytosol] + Fe2+ [cytosol] + H+ [cytosol] + Phosphate [cytosol]

5. Enterochelin transport (secretion periplasm)
   Enterochelin [periplasm] + H+ [periplasm] → Enterochelin [extracellular space] + H+ [cytosol]

6. Potassium transport out via proton antiport (periplasm)
   H+ [periplasm] + Potassium [cytosol] → H+ [cytosol] + Potassium [periplasm]

7. Magnesium (Mg+2) ABC transporter (ubtake, periplasm), EC 3.6.3.2
   ATP C10H12N5O13P3 [cytosol] + H2O [cytosol] + Magnesium [periplasm] → ADP C10H12N5O10P2 [cytosol] + H+ [cytosol] + Magnesium [cytosol] + Phosphate [cytosol]

8. Molybdate transport via ABC system (periplasm), EC 3.6.3.29
   ATP C10H12N5O13P3 [cytosol] + H2O [cytosol] + Molybdate [periplasm] → ADP C10H12N5O10P2 [cytosol] + H+ [cytosol] + Molybdate [cytosol] + Phosphate [cytosol]

9. Sodium proton antiporter (H:NA is 2) (periplasm)
   2 H+ [periplasm] + Sodium [cytosol] → 2 H+ [cytosol] + Sodium [periplasm]

10. Sodium transport out via proton antiport (cytoplasm to periplasm)
   H+ [periplasm] + Sodium [cytosol] → H+ [cytosol] + Sodium [periplasm]

11. Nickel (+2) transport in via permease (no H+)
   Nickel [periplasm] → Nickel [cytosol]

12. Selenate transport via proton symport (periplasm)
   2 H+ [periplasm] + Selenate [periplasm] → 2 H+ [cytosol] + Selenate [cytosol]

13. Selenite transport via proton symport (periplasm)
   H+ [periplasm] + Selenite [periplasm] → H+ [cytosol] + Selenite [cytosol]

14. Sulfate transport via ABC system (periplasm), EC 3.6.3.25
   ATP C10H12N5O13P3 [cytosol] + H2O [cytosol] + Sulfate [periplasm] → ADP C10H12N5O10P2 [cytosol] + H+ [cytosol] + Phosphate [cytosol] + Sulfate [cytosol]

15. Thiosulfate transport via ABC system (periplasm), EC 3.6.3.25
   ATP C10H12N5O13P3 [cytosol] + H2O [cytosol] + Thiosulfate [periplasm] → ADP C10H12N5O10P2 [cytosol] + H+ [cytosol] + Phosphate [cytosol] + Thiosulfate [cytosol]

16. Zinc (Zn+2) ABC transporter, efflux (periplasm), EC 3.6.3.5
   ATP C10H12N5O13P3 [cytosol] + H2O [cytosol] + Zinc [cytosol] → ADP C10H12N5O10P2 [cytosol] + H+ [cytosol] + Phosphate [cytosol] + Zinc [periplasm]

17. Zinc (Zn+2) transport out via proton antiport (periplasm)
   H+ [periplasm] + Zinc [cytosol] → H+ [cytosol] + Zinc [periplasm]

18. Cobalt (Co+2) ABC transporter (periplasm)
   ATP C10H12N5O13P3 [cytosol] + Co2+ [cytosol] + H2O [cytosol] → ADP C10H12N5O10P2 [cytosol] + Co2+ [periplasm] + H+ [cytosol] + Phosphate [cytosol]

19. Cobalt transport in via permease (no H+)
   Co2+ [periplasm] → Co2+ [cytosol]

20. Cobalt (Co+2) transport out via proton antiport (periplasm)
   Co2+ [cytosol] + H+ [periplasm] → Co2+ [periplasm] + H+ [cytosol]

Subsystem: Inorganic Ion Transport and Metabolism